Glycolysis / Gluconeogenesis in an organism or community that the file does not name
Subsystem of CP015225 (sDiegoMart/coralme), a genome-scale metabolic model of an organism or community that the file does not name. It holds 15 reactions and 16 genes.
The model file names no subsystems; reactions are grouped by the subsystem or pathway that their identifiers have in BiGG, VMH, KEGG or MetaCyc, so a group may be only a fragment of its pathway.

1. Enolase, EC 4.2.1.11
   D-Glycerate 2-phosphate <-> H2O + Phosphoenolpyruvate  (cytosol)
   Genes: G_PA14_17320 [TK06_15250]

2. Pyruvate kinase, EC 2.7.1.40
   ADP + H+ + Phosphoenolpyruvate -> ATP + Pyruvate  (cytosol)
   Genes: G_PA14_45050 [TK06_29065] or G_PA14_56240 [TK06_27395]

3. Phosphoenolpyruvate synthase, EC 2.7.9.2
   ATP + H2O + Pyruvate -> Phosphate + 2 H+ + AMP + Phosphoenolpyruvate  (cytosol)
   Genes: G_PA14_41670 [TK06_12070]

4. Fructose-bisphosphate aldolase, EC 4.1.2.13
   D-Fructose 1,6-bisphosphate <-> Dihydroxyacetone phosphate + Glyceraldehyde 3-phosphate  (cytosol)
   Genes: G_PA14_07230 [TK06_23305]

5. Triose-phosphate isomerase, EC 5.3.1.1
   Dihydroxyacetone phosphate <-> Glyceraldehyde 3-phosphate  (cytosol)
   Genes: G_PA14_62830 [TK06_16775]

6. Glyceraldehyde-3-phosphate dehydrogenase, EC 1.2.1.12, 1.2.1.59
   Phosphate + NAD+ + Glyceraldehyde 3-phosphate <-> H+ + NADH + 3-Phospho-D-glyceroyl phosphate  (cytosol)
   Genes: G_PA14_22890 [TK06_14540] or G_PA14_25250 [TK06_11505]

7. Phosphoglycerate kinase, EC 2.7.2.3
   ATP + 3-Phospho-D-glycerate <-> ADP + 3-Phospho-D-glyceroyl phosphate  (cytosol)
   Genes: G_PA14_07190 [TK06_23290]

8. D-glyceraldehyde 3-phosphate:NADP+ oxidoreductase, EC 1.2.1.9, 1.2.1.12
   H2O + NADP+ + Glyceraldehyde 3-phosphate -> 2 H+ + NADPH + 3-Phospho-D-glycerate  (cytosol)
   Genes: G_PA14_34600 [TK06_05380] or G_PA14_25250 [TK06_11505]

9. Phosphoglycerate mutase, EC 5.4.2.1, 5.4.2.11, 5.4.2.12
   D-Glycerate 2-phosphate <-> 3-Phospho-D-glycerate  (cytosol)
   Genes: G_PA14_67770 [TK06_19155]

10. Fructose-bisphosphatase, EC 3.1.3.11
   H2O + D-Fructose 1,6-bisphosphate -> Phosphate + D-Fructose 6-phosphate  (cytosol)
   Genes: G_PA14_67490 [TK06_19065]

11. Glucose-6-phosphate isomerase, EC 5.3.1.9
   D-Glucose 6-phosphate <-> D-Fructose 6-phosphate  (cytosol)
   Genes: G_PA14_62620 [TK06_25700]

12. Hexokinase (D-glucose:ATP), EC 2.7.1.1, 2.7.1.2
   ATP + D-Glucose -> ADP + H+ + D-Glucose 6-phosphate  (cytosol)
   Genes: G_PA14_22930 [PA14_22930]

13. Glycogen phosphorylase, EC 2.4.1.1
   Phosphate + Glycogen -> D-Glucose 1-phosphate  (cytosol)
   Genes: G_PA14_36840 [TK06_19080]

14. Glucose-1-phosphate adenylyltransferase, EC 2.7.7.27
   ATP + H+ + D-Glucose 1-phosphate -> Diphosphate + ADPglucose  (cytosol)

15. Glycogen synthase (ADPGlc), EC 2.4.1.21
   ADPglucose -> ADP + H+ + Glycogen  (cytosol)
   Genes: G_PA14_36570 [PA14_36570]